Cardiolipin Biosynthesis CL(16:1(9Z)/18:1(9Z)/22:6(4Z,7Z,10Z,13Z,16Z,19Z)/16:0) (SMP0284497)

Organism: Mus musculus
Category: Metabolite Pathway / Metabolic

Description:
Cardiolipin (CL) is an important component of the inner mitochondrial membrane where it constitutes about 20% of the total lipid composition. It is essential for the optimal function of numerous enzymes that are involved in mitochondrial energy metabolism (Wikipedia). Cardiolipin biosynthesis occurs mainly in the mitochondria, but there also exists an alternative synthesis route for CDP-diacylglycerol that takes place in the endoplasmic reticulum. This second route may supplement this pathway. All membrane-localized enzymes are coloured dark green in the image. First, dihydroxyacetone phosphate (or glycerone phosphate) from glycolysis is used by the cytosolic enzyme glycerol-3-phosphate dehydrogenase [NAD(+)] to synthesize sn-glycerol 3-phosphate. Second, the mitochondrial outer membrane enzyme glycerol-3-phosphate acyltransferase esterifies an acyl-group to the sn-1 position of sn-glycerol 3-phosphate to form 1-acyl-sn-glycerol 3-phosphate (lysophosphatidic acid or LPA). Third, the enzyme 1-acyl-sn-glycerol-3-phosphate acyltransferase converts LPA into phosphatidic acid (PA or 1,2-diacyl-sn-glycerol 3-phosphate) by esterifying an acyl-group to the sn-2 position of the glycerol backbone. PA is then transferred to the inner mitochondrial membrane to continue cardiolipin synthesis. Fourth, magnesium-dependent phosphatidate cytidylyltransferase catalyzes the conversion of PA into CDP-diacylglycerol. Fifth, CDP-diacylglycerol--glycerol-3-phosphate 3-phosphatidyltransferase synthesizes phosphatidylglycerophosphate (PGP). Sixth, phosphatidylglycerophosphatase and protein-tyrosine phosphatase dephosphorylates PGP to form phosphatidylglycerol (PG). Last, cardiolipin synthase catalyzes the synthesis of cardiolipin by transferring a phosphatidyl group from a second CDP-diacylglycerol to PG. It requires a divalent metal cation cofactor.

Reactions among these elements:
1. Dihydroxyacetone phosphate + NADH => Glycerol 3-phosphate + NAD; catalysed by Glycerol-3-phosphate dehydrogenase [NAD(+)], cytoplasmic (Gpd1)
2. LysoPA(16:1(9Z)/0:0) + Oleoyl-CoA => PA(16:1(9Z)/18:1(9Z)) + Coenzyme A; catalysed by 1-Acyl-sn-glycerol-3-phosphate acyltransferase epsilon (Agpat5)
3. Cytidine triphosphate + PA(16:1(9Z)/18:1(9Z)) => Pyrophosphate + CDP-DG(16:1(9Z)/18:1(9Z)); catalysed by Phosphatidate cytidylyltransferase 2 (Cds2)
4. CDP-DG(16:1(9Z)/18:1(9Z)) + Glycerol 3-phosphate => PGP(16:1(9Z)/18:1(9Z)) + Cytidine monophosphate; catalysed by CDP-diacylglycerol--glycerol-3-phosphate 3-phosphatidyltransferase, mitochondrial (Pgs1)

Proteins:
Glycerol-3-phosphate dehydrogenase [NAD(+)], cytoplasmic (Gpd1, P13707); Glycerol-3-phosphate dehydrogenase [NAD(+)], cytoplasmic (Gpd1, Q5DTS5); 1-Acyl-sn-glycerol-3-phosphate acyltransferase epsilon (Agpat5, Q9D1E8); 1-acyl-sn-glycerol-3-phosphate acyltransferase epsilon (Agpat5, Q8CGN6); Phosphatidate cytidylyltransferase 2 (Cds2, Q99L43); Phosphatidate cytidylyltransferase 2 (Cds2, Q6NSU1); CDP-diacylglycerol--glycerol-3-phosphate 3-phosphatidyltransferase, mitochondrial (Pgs1, Q8BHF7); CDP-diacylglycerol--glycerol-3-phosphate 3-phosphatidyltransferase, mitochondrial (Pgs1, Q8R4R7); Phosphatidylglycerophosphatase and protein-tyrosine phosphatase 1 (Ptpmt1, Q66GT5); Phosphatidylglycerophosphatase and protein-tyrosine phosphatase 1 (Ptpmt1, Q9D622); Glycerol-3-phosphate acyltransferase; Cardiolipin synthase

Genes in the diagram:
Gpam, Crls1

Metabolites:
CDP-DG(16:1(9Z)/18:1(9Z)); CDP-DG(22:6(4Z,7Z,10Z,13Z,16Z,19Z)/16:0); Coenzyme A; Cytidine monophosphate; Cytidine triphosphate; Dihydroxyacetone phosphate; Glycerol 3-phosphate; Hydrogen Ion; LysoPA(16:1(9Z)/0:0); NAD; NADH; Oleoyl-CoA; PA(16:1(9Z)/18:1(9Z)); PG(16:0/16:0); PGP(16:1(9Z)/18:1(9Z)); Phosphate; Pyrophosphate; Water

References:
PMID 3027100, PMID 3755721, PMID 3015943, PMID 1721057, PMID 16682971, PMID 16141072